biphenyl degradation in an organism or community that the file does not name
Subsystem of GCA_000828055.2 (dienerlab/2026_strain_course), a genome-scale metabolic model of an organism or community that the file does not name. It holds 4 reactions and 1 gene.

- H2O + 2,6-Dioxo-6-phenylhexa-3-enoate => H+ + Benzoate + Oxopent-4-enoate in the cytosol. 2,6-Dioxo-6-phenylhexa-3-enoate benzoylhydrolase (EC 3.7.1.8), encoded by CP010523_2_2077. MetaNetX MNXR107612.
- H2O + 2-Hydroxy-6-oxo-6-(4'-chlorophenyl)-hexa-2,4-dienoate => H+ + Oxopent-4-enoate + 4-Chlorobenzoate in the cytosol. 2-Hydroxy-6-oxo-6-(4'-chlorophenyl)-hexa-2,4-dienoate benzoylhydrolase (EC 3.7.1.8), encoded by CP010523_2_2077. KEGG R05359; MetaNetX MNXR109510.
- H2O + 2-Hydroxy-6-oxo-6-(2-hydroxyphenyl)-hexa-2,4-dienoate => H+ + Oxopent-4-enoate + SALC in the cytosol. 2-hydroxy-6-oxo-6-(2-hydroxyphenyl)-hexa-2,4-dienoate benzoylhydrolase (EC 3.7.1.8), encoded by CP010523_2_2077. MetaNetX MNXR109511.
- H2O + 2-Hydroxy-6-oxo-6-(2-hydroxyphenoxy)-hexa-2,4-dienoate <=> H+ + Catechol + 2-Hydroxymuconate in the cytosol. 2-hydroxy-6-oxo-6-(2-hydroxyphenoxy)-hexa-2,4-dienoate benzoylhydrolase (EC 3.7.1.8), encoded by CP010523_2_2077. MetaNetX MNXR109512.